# Teichoic acid biosynthesis - Sphingobium indicum B90A
KEGG pathway sinb00552
Organism: Sphingobium indicum B90A (Prokaryotes > Bacteria > Alphaproteobacteria > Sphingobium)
Genes are placed on KEGG's reference pathway by orthology. The organism may not use every step.
Class: Metabolism > Glycan biosynthesis and metabolism

## Reactions
  di-trans,poly-cis-Undecaprenyl diphosphate => di-trans,poly-cis-Undecaprenyl phosphate. di-trans,poly-cis-Undecaprenyl diphosphate + H2O <=> di-trans,poly-cis-Undecaprenyl phosphate + Orthophosphate (R05627, EC 3.6.1.27). Catalysed by undecaprenyl-diphosphatase: SIDU_14100.
  N-Acetyl-alpha-D-glucosaminyl-diphospho-ditrans,octacis-undecaprenol + UDP-N-acetyl-D-mannosamine => N-Acetyl-beta-D-mannosaminyl-(1->4)-N-acetyl-alpha-D-glucosaminyl-diphospho-ditrans,octacis-undecaprenol. UDP-N-acetyl-D-mannosamine + N-Acetyl-alpha-D-glucosaminyl-diphospho-ditrans,octacis-undecaprenol <=> N-Acetyl-beta-D-mannosaminyl-(1->4)-N-acetyl-alpha-D-glucosaminyl-diphospho-ditrans,octacis-undecaprenol + UDP (R06129, EC 2.4.1.187). Catalysed by N-acetylglucosaminyldiphosphoundecaprenol N-acetyl-beta-D-mannosaminyltransferase: SIDU_05310.
